Phospholipid Biosynthesis CL(18:1(9Z)/16:0/19:0cycw7/19:0cycw7) (SMP0001615, PW001600)

Organism: Escherichia coli
Category: Metabolite Pathway / Metabolic

Description:
Phospholipids are membrane components in E. coli. The major phospholipids of E. coli are phosphatidylethanolamine, phosphatidylglycerol, and cardiolipin. All phospholipids contain sn-glycerol-3-phosphate esterified with fatty acids at the sn-1 and sn-2 positions. The reaction starts from a glycerone phosphate (dihydroxyacetone phosphate) produced in glycolysis. The glycerone phosphate is transformed into an sn-glycerol 3-phosphate (glycerol 3 phosphate) by NADPH-driven glycerol-3-phosphate dehydrogenase. sn-Glycerol 3-phosphate is transformed to a 1-acyl-sn-glycerol 3-phosphate (lysophosphatidic acid). This can be achieved by an sn-glycerol-3-phosphate acyltransferase that interacts either with a long-chain acyl-CoA or with an acyl-[acp]. The 1-acyl-sn-glycerol 3-phosphate is transformed into a 1,2-diacyl-sn-glycerol 3-phosphate (phosphatidic acid) through a 1-acylglycerol-3-phosphate O-acyltransferase. This compound is then converted into a CPD-diacylglycerol through a CTP phosphatidate cytididyltransferase. CPD-diacylglycerol can be transformed either into an L-1-phosphatidylserine or an L-1-phosphatidylglycerol-phosphate through a phosphatidylserine synthase or a phosphatidylglycerophosphate synthase, respectively. The L-1-phosphatidylserine transforms into L-1-phosphatidylethanolamine through a phosphatidylserine decarboxylase. On the other hand, L-1-phosphatidylglycerol-phosphate gets transformed into an L-1-phosphatidyl-glycerol through a phosphatidylglycerophosphatase. These 2 products combine to produce a cardiolipin and an ethanolamine. The L-1 phosphatidyl-glycerol can also interact with cardiolipin synthase resulting in a glycerol and a cardiolipin.

Reactions and transport:
1. PGP(18:1(9Z)/16:0) + Water => PG(18:1(9Z)/16:0) + Phosphate; catalysed by phosphatidylglycerophosphatase (pgpB, pgpA); EC 3.1.3.27
2. Dihydroxyacetone phosphate + Hydrogen Ion + NADPH => NADP + Glycerol 3-phosphate; catalysed by glycerol-3-phosphate dehydrogenase (aerobic) (gpsA); EC 1.1.1.94
3. Acyl carrier protein (acpP) + Glycerol 3-phosphate => Acyl carrier protein (acpP) + LPA(18:1(9Z)/0:0); catalysed by Glycerol-3-phosphate acyltransferase (plsB)
4. LPA(18:1(9Z)/0:0) + Stearoyl-CoA => Coenzyme A + DG(19:1(9Z)/18:1(9Z)/0:0); catalysed by 1-acyl-sn-glycerol-3-phosphate acyltransferase (plsC)
5. Cytidine triphosphate + Hydrogen Ion + DG(19:1(9Z)/18:1(9Z)/0:0) => CDP-DG(19:1(9Z)/18:1(9Z)) + Pyrophosphate; catalysed by Phosphatidate cytidylyltransferase (cdsA)
6. CDP-DG(19:1(9Z)/18:1(9Z)) + Glycerol 3-phosphate => Cytidine monophosphate + Hydrogen Ion + PGP(18:1(9Z)/18:1(9Z)); catalysed by CDP-diacylglycerol--glycerol-3-phosphate 3-phosphatidyltransferase (pgsA)
7. CDP-DG(19:1(9Z)/18:1(9Z)) + L-Serine => Cytidine monophosphate + Hydrogen Ion + PS(19:iso/18:1(9Z)); catalysed by CDP-diacylglycerol--serine O-phosphatidyltransferase (pssA)
8. Acyl carrier protein (acpP) + LPA(18:1(9Z)/0:0) => Acyl carrier protein (acpP) + DG(19:1(9Z)/18:1(9Z)/0:0); catalysed by 1-acyl-sn-glycerol-3-phosphate acyltransferase (plsC)
9. Octadecenoyl-CoA (N-C18:1CoA) + Glycerol 3-phosphate => Coenzyme A + LPA(18:1(9Z)/0:0); catalysed by Glycerol-3-phosphate acyltransferase (plsB)
10. Hydrogen Ion + PS(19:0cycv8c/19:iso) => Carbon dioxide + PE(19:0cycv8c/19:iso); catalysed by Phosphatidylserine decarboxylase proenzyme (psd)
11. PE(19:0cycv8c/19:iso) + PG(18:1(9Z)/16:0) => CL(18:1(9Z)/16:0/19:0cycv8c/19:0cycv8c) + Ethanolamine; catalysed by cardiolipin synthase c (clsC); EC 2.7.8.-

Linked pathways:
glycolysis and pyruvate dehydrogenase (SMP00807)

Proteins:
1-acyl-sn-glycerol-3-phosphate acyltransferase (plsC, P26647); Glycerol-3-phosphate dehydrogenase [NAD(P)+] (gpsA, P0A6S7); Phosphatidylglycerophosphatase A (pgpA, P18200); CDP-diacylglycerol--serine O-phosphatidyltransferase (pssA, P23830); Acyl carrier protein (acpP, P0A6A8); Glycerol-3-phosphate acyltransferase (plsB, P0A7A7); CDP-diacylglycerol--glycerol-3-phosphate 3-phosphatidyltransferase (pgsA, P0ABF8); cardiolipin synthase c (clsC, P75919); Phosphatidate cytidylyltransferase (cdsA, P0ABG1); Phosphatidylserine decarboxylase proenzyme (psd, P0A8K1); Phosphatidylglycerophosphatase B (pgpB, P0A924)

Metabolites:
CDP-DG(19:1(9Z)/18:1(9Z)); CL(18:1(9Z)/16:0/19:0cycv8c/19:0cycv8c); Carbon dioxide; Coenzyme A; Cytidine monophosphate; Cytidine triphosphate; DG(19:1(9Z)/18:1(9Z)/0:0); Dihydroxyacetone phosphate; Ethanolamine; Glycerol 3-phosphate; Hydrogen Ion; L-Serine; LPA(18:1(9Z)/0:0); NADP; NADPH; Octadecenoyl-CoA (N-C18:1CoA); PE(19:0cycv8c/19:iso); PG(18:1(9Z)/16:0); PGP(18:1(9Z)/16:0); PGP(18:1(9Z)/18:1(9Z)); PS(19:0cycv8c/19:iso); PS(19:iso/18:1(9Z)); Phosphate; Pyrophosphate; Stearoyl-CoA; Water

References:
PMID 26443744, PMID 8041620, PMID 9278503, PMID 16738553, PMID 10074094, PMID 6251087, PMID 6997313, PMID 1557036, PMID 2995358, PMID 2002065, PMID 9205837, PMID 3042771, PMID 7610040, PMID 3003065, PMID 8195097, PMID 9097040, PMID 2846511, PMID 8940025